# Cardiolipin Biosynthesis CL(a-13:0/a-15:0/i-24:0/i-22:0)[rac] (SMP0413289)

Organism: Mus musculus
Category: Metabolite Pathway / Metabolic

## Description
Cardiolipin (CL) is an important component of the inner mitochondrial membrane where it constitutes about 20% of the total lipid composition. It is essential for the optimal function of numerous enzymes that are involved in mitochondrial energy metabolism (Wikipedia). Cardiolipin biosynthesis occurs mainly in the mitochondria, but there also exists an alternative synthesis route for CDP-diacylglycerol that takes place in the endoplasmic reticulum. This second route may supplement this pathway. All membrane-localized enzymes are coloured dark green in the image. First, dihydroxyacetone phosphate (or glycerone phosphate) from glycolysis is used by the cytosolic enzyme glycerol-3-phosphate dehydrogenase [NAD(+)] to synthesize sn-glycerol 3-phosphate. Second, the mitochondrial outer membrane enzyme glycerol-3-phosphate acyltransferase esterifies an acyl-group to the sn-1 position of sn-glycerol 3-phosphate to form 1-acyl-sn-glycerol 3-phosphate (lysophosphatidic acid or LPA). Third, the enzyme 1-acyl-sn-glycerol-3-phosphate acyltransferase converts LPA into phosphatidic acid (PA or 1,2-diacyl-sn-glycerol 3-phosphate) by esterifying an acyl-group to the sn-2 position of the glycerol backbone. PA is then transferred to the inner mitochondrial membrane to continue cardiolipin synthesis. Fourth, magnesium-dependent phosphatidate cytidylyltransferase catalyzes the conversion of PA into CDP-diacylglycerol. Fifth, CDP-diacylglycerol--glycerol-3-phosphate 3-phosphatidyltransferase synthesizes phosphatidylglycerophosphate (PGP). Sixth, phosphatidylglycerophosphatase and protein-tyrosine phosphatase dephosphorylates PGP to form phosphatidylglycerol (PG). Last, cardiolipin synthase catalyzes the synthesis of cardiolipin by transferring a phosphatidyl group from a second CDP-diacylglycerol to PG. It requires a divalent metal cation cofactor.

## Proteins
Glycerol-3-phosphate dehydrogenase [NAD(+)], cytoplasmic (Gpd1, P13707); Glycerol-3-phosphate dehydrogenase [NAD(+)], cytoplasmic (Gpd1, Q5DTS5); 1-Acyl-sn-glycerol-3-phosphate acyltransferase epsilon (Agpat5, Q9D1E8); 1-acyl-sn-glycerol-3-phosphate acyltransferase epsilon (Agpat5, Q8CGN6); Phosphatidate cytidylyltransferase 2 (Cds2, Q99L43); Phosphatidate cytidylyltransferase 2 (Cds2, Q6NSU1); CDP-diacylglycerol--glycerol-3-phosphate 3-phosphatidyltransferase, mitochondrial (Pgs1, Q8BHF7); CDP-diacylglycerol--glycerol-3-phosphate 3-phosphatidyltransferase, mitochondrial (Pgs1, Q8R4R7); Phosphatidylglycerophosphatase and protein-tyrosine phosphatase 1 (Ptpmt1, Q66GT5); Phosphatidylglycerophosphatase and protein-tyrosine phosphatase 1 (Ptpmt1, Q9D622); Glycerol-3-phosphate acyltransferase; Cardiolipin synthase

## Genes in the diagram
Gpam, Crls1

## Metabolites
Anteisopentadecanoyl-CoA; Anteisotridecanoyl-CoA; CDP-DG(a-13:0/a-15:0); CDP-DG(i-24:0/i-22:0); Coenzyme A; Cytidine monophosphate; Cytidine triphosphate; Dihydroxyacetone phosphate; Glycerol 3-phosphate; Hydrogen Ion; LysoPA(a-13:0/0:0); NAD; NADH; PA(a-13:0/a-15:0); PG(16:0/16:0); PGP(a-13:0/a-15:0); Phosphate; Pyrophosphate; Water

## Reactions among these elements
1. Dihydroxyacetone phosphate + NADH => Glycerol 3-phosphate + NAD; catalysed by Glycerol-3-phosphate dehydrogenase [NAD(+)], cytoplasmic (Gpd1)
2. Anteisotridecanoyl-CoA + Glycerol 3-phosphate => Coenzyme A + LysoPA(a-13:0/0:0); catalysed by Glycerol-3-phosphate acyltransferase
3. LysoPA(a-13:0/0:0) + Anteisopentadecanoyl-CoA => PA(a-13:0/a-15:0) + Coenzyme A; catalysed by 1-Acyl-sn-glycerol-3-phosphate acyltransferase epsilon
4. Cytidine triphosphate + PA(a-13:0/a-15:0) => Pyrophosphate + CDP-DG(a-13:0/a-15:0); catalysed by Phosphatidate cytidylyltransferase 2
5. CDP-DG(a-13:0/a-15:0) + Glycerol 3-phosphate => PGP(a-13:0/a-15:0) + Cytidine monophosphate; catalysed by CDP-diacylglycerol--glycerol-3-phosphate 3-phosphatidyltransferase, mitochondrial

## References
PMID 3027100, PMID 3755721, PMID 3015943, PMID 1721057, PMID 16682971, PMID 16141072